# Abhydrolase domain-containing protein 4 (gene ABHD4, UniProt Q8TB40, HMDBP07302, locus 14q11.2); also called Alpha/beta-hydrolase 4, Lyso-N-acylphosphatidylethanolamine lipase (part 2 of 2)

Organism: Homo sapiens

## Associated metabolites
PE(20:4(8Z,11Z,14Z,17Z)/18:1(11Z)); PE(20:4(8Z,11Z,14Z,17Z)/18:1(9Z)); PE(20:4(8Z,11Z,14Z,17Z)/18:2(9Z,12Z)); PE(20:4(8Z,11Z,14Z,17Z)/18:3(6Z,9Z,12Z)); PE(20:4(8Z,11Z,14Z,17Z)/18:3(9Z,12Z,15Z)); PE(20:4(8Z,11Z,14Z,17Z)/18:4(6Z,9Z,12Z,15Z)); PE(20:4(8Z,11Z,14Z,17Z)/20:0); PE(20:4(8Z,11Z,14Z,17Z)/20:1(11Z)); PE(20:4(8Z,11Z,14Z,17Z)/20:2(11Z,14Z)); PE(20:4(8Z,11Z,14Z,17Z)/20:3(5Z,8Z,11Z)); PE(20:4(8Z,11Z,14Z,17Z)/20:3(8Z,11Z,14Z)); PE(20:4(8Z,11Z,14Z,17Z)/20:4(5Z,8Z,11Z,14Z)); PE(20:4(8Z,11Z,14Z,17Z)/20:4(8Z,11Z,14Z,17Z)); PE(20:4(8Z,11Z,14Z,17Z)/20:5(5Z,8Z,11Z,14Z,17Z)); PE(20:4(8Z,11Z,14Z,17Z)/22:0); PE(20:4(8Z,11Z,14Z,17Z)/22:1(13Z)); PE(20:4(8Z,11Z,14Z,17Z)/22:2(13Z,16Z)); PE(20:4(8Z,11Z,14Z,17Z)/22:4(7Z,10Z,13Z,16Z)); PE(20:4(8Z,11Z,14Z,17Z)/22:5(4Z,7Z,10Z,13Z,16Z)); PE(20:4(8Z,11Z,14Z,17Z)/22:5(7Z,10Z,13Z,16Z,19Z)); PE(20:4(8Z,11Z,14Z,17Z)/22:6(4Z,7Z,10Z,13Z,16Z,19Z)); PE(20:4(8Z,11Z,14Z,17Z)/24:0); PE(20:4(8Z,11Z,14Z,17Z)/24:1(15Z)); PE(20:4(8Z,11Z,14Z,17Z)/P-16:0); PE(20:4(8Z,11Z,14Z,17Z)/P-18:0); PE(20:4(8Z,11Z,14Z,17Z)/P-18:1(11Z)); PE(20:4(8Z,11Z,14Z,17Z)/P-18:1(9Z)); PE(20:5(5Z,8Z,11Z,14Z,17Z)/14:0); PE(20:5(5Z,8Z,11Z,14Z,17Z)/14:1(9Z)); PE(20:5(5Z,8Z,11Z,14Z,17Z)/15:0); PE(20:5(5Z,8Z,11Z,14Z,17Z)/16:0); PE(20:5(5Z,8Z,11Z,14Z,17Z)/16:1(9Z)); PE(20:5(5Z,8Z,11Z,14Z,17Z)/18:0); PE(20:5(5Z,8Z,11Z,14Z,17Z)/18:1(11Z)); PE(20:5(5Z,8Z,11Z,14Z,17Z)/18:1(9Z)); PE(20:5(5Z,8Z,11Z,14Z,17Z)/18:2(9Z,12Z)); PE(20:5(5Z,8Z,11Z,14Z,17Z)/18:3(6Z,9Z,12Z)); PE(20:5(5Z,8Z,11Z,14Z,17Z)/18:3(9Z,12Z,15Z)); PE(20:5(5Z,8Z,11Z,14Z,17Z)/18:4(6Z,9Z,12Z,15Z)); PE(20:5(5Z,8Z,11Z,14Z,17Z)/20:0); PE(20:5(5Z,8Z,11Z,14Z,17Z)/20:1(11Z)); PE(20:5(5Z,8Z,11Z,14Z,17Z)/20:2(11Z,14Z)); PE(20:5(5Z,8Z,11Z,14Z,17Z)/20:3(5Z,8Z,11Z)); PE(20:5(5Z,8Z,11Z,14Z,17Z)/20:3(8Z,11Z,14Z)); PE(20:5(5Z,8Z,11Z,14Z,17Z)/20:4(5Z,8Z,11Z,14Z)); PE(20:5(5Z,8Z,11Z,14Z,17Z)/20:4(8Z,11Z,14Z,17Z)); PE(20:5(5Z,8Z,11Z,14Z,17Z)/20:5(5Z,8Z,11Z,14Z,17Z)); PE(20:5(5Z,8Z,11Z,14Z,17Z)/22:0); PE(20:5(5Z,8Z,11Z,14Z,17Z)/22:1(13Z)); PE(20:5(5Z,8Z,11Z,14Z,17Z)/22:2(13Z,16Z)); PE(20:5(5Z,8Z,11Z,14Z,17Z)/22:4(7Z,10Z,13Z,16Z)); PE(20:5(5Z,8Z,11Z,14Z,17Z)/22:5(4Z,7Z,10Z,13Z,16Z)); PE(20:5(5Z,8Z,11Z,14Z,17Z)/22:5(7Z,10Z,13Z,16Z,19Z)); PE(20:5(5Z,8Z,11Z,14Z,17Z)/22:6(4Z,7Z,10Z,13Z,16Z,19Z)); PE(20:5(5Z,8Z,11Z,14Z,17Z)/24:0); PE(20:5(5Z,8Z,11Z,14Z,17Z)/24:1(15Z)); PE(20:5(5Z,8Z,11Z,14Z,17Z)/P-16:0); PE(20:5(5Z,8Z,11Z,14Z,17Z)/P-18:0); PE(20:5(5Z,8Z,11Z,14Z,17Z)/P-18:1(11Z)); PE(20:5(5Z,8Z,11Z,14Z,17Z)/P-18:1(9Z)); PE(22:0/14:0); PE(22:0/14:1(9Z)); PE(22:0/15:0); PE(22:0/16:0); PE(22:0/16:1(9Z)); PE(22:0/18:0); PE(22:0/18:1(11Z)); PE(22:0/18:1(9Z)); PE(22:0/18:2(9Z,12Z)); PE(22:0/18:3(6Z,9Z,12Z)); PE(22:0/18:3(9Z,12Z,15Z)); PE(22:0/18:4(6Z,9Z,12Z,15Z)); PE(22:0/20:0); PE(22:0/20:1(11Z)); PE(22:0/20:2(11Z,14Z)); PE(22:0/20:3(5Z,8Z,11Z)); PE(22:0/20:3(8Z,11Z,14Z)); PE(22:0/20:4(5Z,8Z,11Z,14Z)); PE(22:0/20:4(8Z,11Z,14Z,17Z)); PE(22:0/20:5(5Z,8Z,11Z,14Z,17Z)); PE(22:0/22:0); PE(22:0/22:1(13Z)); PE(22:0/22:2(13Z,16Z)); PE(22:0/22:4(7Z,10Z,13Z,16Z)); PE(22:0/22:5(4Z,7Z,10Z,13Z,16Z)); PE(22:0/22:5(7Z,10Z,13Z,16Z,19Z)); PE(22:0/22:6(4Z,7Z,10Z,13Z,16Z,19Z)); PE(22:0/24:0); PE(22:0/24:1(15Z)); PE(22:0/P-16:0); PE(22:0/P-18:0); PE(22:0/P-18:1(11Z)); PE(22:0/P-18:1(9Z)); PE(22:1(13Z)/14:0); PE(22:1(13Z)/14:1(9Z)); PE(22:1(13Z)/15:0); PE(22:1(13Z)/16:0); PE(22:1(13Z)/16:1(9Z)); PE(22:1(13Z)/18:0); PE(22:1(13Z)/18:1(11Z)); PE(22:1(13Z)/18:1(9Z)); PE(22:1(13Z)/18:2(9Z,12Z)); PE(22:1(13Z)/18:3(6Z,9Z,12Z)); PE(22:1(13Z)/18:3(9Z,12Z,15Z)); PE(22:1(13Z)/18:4(6Z,9Z,12Z,15Z)); PE(22:1(13Z)/20:0); PE(22:1(13Z)/20:1(11Z)); PE(22:1(13Z)/20:2(11Z,14Z)); PE(22:1(13Z)/20:3(5Z,8Z,11Z)); PE(22:1(13Z)/20:3(8Z,11Z,14Z)); PE(22:1(13Z)/20:4(5Z,8Z,11Z,14Z)); PE(22:1(13Z)/20:4(8Z,11Z,14Z,17Z)); PE(22:1(13Z)/20:5(5Z,8Z,11Z,14Z,17Z)); PE(22:1(13Z)/22:0); PE(22:1(13Z)/22:1(13Z)); PE(22:1(13Z)/22:2(13Z,16Z)); PE(22:1(13Z)/22:4(7Z,10Z,13Z,16Z)); PE(22:1(13Z)/22:5(4Z,7Z,10Z,13Z,16Z)); PE(22:1(13Z)/22:5(7Z,10Z,13Z,16Z,19Z)); PE(22:1(13Z)/22:6(4Z,7Z,10Z,13Z,16Z,19Z)); PE(22:1(13Z)/24:0); PE(22:1(13Z)/24:1(15Z)); PE(22:1(13Z)/P-16:0); PE(22:1(13Z)/P-18:0); PE(22:1(13Z)/P-18:1(11Z)); PE(22:1(13Z)/P-18:1(9Z)); PE(22:2(13Z,16Z)/14:0); PE(22:2(13Z,16Z)/14:1(9Z)); PE(22:2(13Z,16Z)/15:0); PE(22:2(13Z,16Z)/16:0); PE(22:2(13Z,16Z)/16:1(9Z)); PE(22:2(13Z,16Z)/18:0); PE(22:2(13Z,16Z)/18:1(11Z)); PE(22:2(13Z,16Z)/18:1(9Z)); PE(22:2(13Z,16Z)/18:2(9Z,12Z)); PE(22:2(13Z,16Z)/18:3(6Z,9Z,12Z)); PE(22:2(13Z,16Z)/18:3(9Z,12Z,15Z)); PE(22:2(13Z,16Z)/18:4(6Z,9Z,12Z,15Z)); PE(22:2(13Z,16Z)/20:0); PE(22:2(13Z,16Z)/20:1(11Z)); PE(22:2(13Z,16Z)/20:2(11Z,14Z)); PE(22:2(13Z,16Z)/20:3(5Z,8Z,11Z)); PE(22:2(13Z,16Z)/20:3(8Z,11Z,14Z)); PE(22:2(13Z,16Z)/20:4(5Z,8Z,11Z,14Z)); PE(22:2(13Z,16Z)/20:4(8Z,11Z,14Z,17Z)); PE(22:2(13Z,16Z)/20:5(5Z,8Z,11Z,14Z,17Z)); PE(22:2(13Z,16Z)/22:0); PE(22:2(13Z,16Z)/22:1(13Z)); PE(22:2(13Z,16Z)/22:2(13Z,16Z)); PE(22:2(13Z,16Z)/22:4(7Z,10Z,13Z,16Z)); PE(22:2(13Z,16Z)/22:5(4Z,7Z,10Z,13Z,16Z)); PE(22:2(13Z,16Z)/22:5(7Z,10Z,13Z,16Z,19Z)); PE(22:2(13Z,16Z)/22:6(4Z,7Z,10Z,13Z,16Z,19Z)); PE(22:2(13Z,16Z)/24:0); PE(22:2(13Z,16Z)/24:1(15Z)); PE(22:2(13Z,16Z)/P-16:0); PE(22:2(13Z,16Z)/P-18:0); PE(22:2(13Z,16Z)/P-18:1(11Z)); PE(22:2(13Z,16Z)/P-18:1(9Z)); PE(22:4(7Z,10Z,13Z,16Z)/14:0); PE(22:4(7Z,10Z,13Z,16Z)/14:1(9Z)); PE(22:4(7Z,10Z,13Z,16Z)/15:0); PE(22:4(7Z,10Z,13Z,16Z)/16:0); PE(22:4(7Z,10Z,13Z,16Z)/16:1(9Z)); PE(22:4(7Z,10Z,13Z,16Z)/18:0); PE(22:4(7Z,10Z,13Z,16Z)/18:1(11Z)); PE(22:4(7Z,10Z,13Z,16Z)/18:1(9Z)); PE(22:4(7Z,10Z,13Z,16Z)/18:2(9Z,12Z)); PE(22:4(7Z,10Z,13Z,16Z)/18:3(6Z,9Z,12Z)); PE(22:4(7Z,10Z,13Z,16Z)/18:3(9Z,12Z,15Z)); PE(22:4(7Z,10Z,13Z,16Z)/18:4(6Z,9Z,12Z,15Z)); PE(22:4(7Z,10Z,13Z,16Z)/20:0); PE(22:4(7Z,10Z,13Z,16Z)/20:1(11Z)); PE(22:4(7Z,10Z,13Z,16Z)/20:2(11Z,14Z)); PE(22:4(7Z,10Z,13Z,16Z)/20:3(5Z,8Z,11Z)); PE(22:4(7Z,10Z,13Z,16Z)/20:4(5Z,8Z,11Z,14Z)); PE(22:4(7Z,10Z,13Z,16Z)/20:4(8Z,11Z,14Z,17Z)); PE(22:4(7Z,10Z,13Z,16Z)/20:5(5Z,8Z,11Z,14Z,17Z)); PE(22:4(7Z,10Z,13Z,16Z)/22:0); PE(22:4(7Z,10Z,13Z,16Z)/22:1(13Z)); PE(22:4(7Z,10Z,13Z,16Z)/22:2(13Z,16Z)); PE(22:4(7Z,10Z,13Z,16Z)/22:4(7Z,10Z,13Z,16Z)); PE(22:4(7Z,10Z,13Z,16Z)/22:5(4Z,7Z,10Z,13Z,16Z)); PE(22:4(7Z,10Z,13Z,16Z)/22:5(7Z,10Z,13Z,16Z,19Z)); PE(22:4(7Z,10Z,13Z,16Z)/22:6(4Z,7Z,10Z,13Z,16Z,19Z)); PE(22:4(7Z,10Z,13Z,16Z)/24:0); PE(22:4(7Z,10Z,13Z,16Z)/24:1(15Z)); PE(22:4(7Z,10Z,13Z,16Z)/20:3(8Z,11Z,14Z)); PE(22:4(7Z,10Z,13Z,16Z)/P-16:0); PE(22:4(7Z,10Z,13Z,16Z)/P-18:0); PE(22:4(7Z,10Z,13Z,16Z)/P-18:1(11Z)); PE(22:4(7Z,10Z,13Z,16Z)/P-18:1(9Z)); PE(22:5(4Z,7Z,10Z,13Z,16Z)/14:0); PE(22:5(4Z,7Z,10Z,13Z,16Z)/14:1(9Z)); PE(22:5(4Z,7Z,10Z,13Z,16Z)/15:0); PE(22:5(4Z,7Z,10Z,13Z,16Z)/16:0); PE(22:5(4Z,7Z,10Z,13Z,16Z)/16:1(9Z)); PE(22:5(4Z,7Z,10Z,13Z,16Z)/18:0); PE(22:5(4Z,7Z,10Z,13Z,16Z)/18:1(11Z)); PE(22:5(4Z,7Z,10Z,13Z,16Z)/18:1(9Z)); PE(22:5(4Z,7Z,10Z,13Z,16Z)/18:2(9Z,12Z)); PE(22:5(4Z,7Z,10Z,13Z,16Z)/18:3(6Z,9Z,12Z)); PE(22:5(4Z,7Z,10Z,13Z,16Z)/18:3(9Z,12Z,15Z)); PE(22:5(4Z,7Z,10Z,13Z,16Z)/18:4(6Z,9Z,12Z,15Z)); PE(22:5(4Z,7Z,10Z,13Z,16Z)/20:0); PE(22:5(4Z,7Z,10Z,13Z,16Z)/20:1(11Z)); PE(22:5(4Z,7Z,10Z,13Z,16Z)/20:2(11Z,14Z)); PE(22:5(4Z,7Z,10Z,13Z,16Z)/20:3(5Z,8Z,11Z)); PE(22:5(4Z,7Z,10Z,13Z,16Z)/20:3(8Z,11Z,14Z)); PE(22:5(4Z,7Z,10Z,13Z,16Z)/20:4(5Z,8Z,11Z,14Z)); PE(22:5(4Z,7Z,10Z,13Z,16Z)/20:4(8Z,11Z,14Z,17Z)); PE(22:5(4Z,7Z,10Z,13Z,16Z)/20:5(5Z,8Z,11Z,14Z,17Z)); PE(22:5(4Z,7Z,10Z,13Z,16Z)/22:0); PE(22:5(4Z,7Z,10Z,13Z,16Z)/22:1(13Z)); PE(22:5(4Z,7Z,10Z,13Z,16Z)/22:2(13Z,16Z)); PE(22:5(4Z,7Z,10Z,13Z,16Z)/22:4(7Z,10Z,13Z,16Z)); PE(22:5(4Z,7Z,10Z,13Z,16Z)/22:5(4Z,7Z,10Z,13Z,16Z)); PE(22:5(4Z,7Z,10Z,13Z,16Z)/22:5(7Z,10Z,13Z,16Z,19Z)); PE(22:5(4Z,7Z,10Z,13Z,16Z)/22:6(4Z,7Z,10Z,13Z,16Z,19Z)); PE(22:5(4Z,7Z,10Z,13Z,16Z)/24:0); PE(22:5(4Z,7Z,10Z,13Z,16Z)/24:1(15Z)); PE(22:5(4Z,7Z,10Z,13Z,16Z)/P-16:0); PE(22:5(4Z,7Z,10Z,13Z,16Z)/P-18:0); PE(22:5(4Z,7Z,10Z,13Z,16Z)/P-18:1(11Z)); PE(22:5(4Z,7Z,10Z,13Z,16Z)/P-18:1(9Z)); PE(22:5(7Z,10Z,13Z,16Z,19Z)/14:0); PE(22:5(7Z,10Z,13Z,16Z,19Z)/14:1(9Z)); PE(22:5(7Z,10Z,13Z,16Z,19Z)/15:0); PE(22:5(7Z,10Z,13Z,16Z,19Z)/16:0); PE(22:5(7Z,10Z,13Z,16Z,19Z)/16:1(9Z)); PE(22:5(7Z,10Z,13Z,16Z,19Z)/18:0); PE(22:5(7Z,10Z,13Z,16Z,19Z)/18:1(11Z)); PE(22:5(7Z,10Z,13Z,16Z,19Z)/18:1(9Z)); PE(22:5(7Z,10Z,13Z,16Z,19Z)/18:2(9Z,12Z)); PE(22:5(7Z,10Z,13Z,16Z,19Z)/18:3(6Z,9Z,12Z)); PE(22:5(7Z,10Z,13Z,16Z,19Z)/18:3(9Z,12Z,15Z)); PE(22:5(7Z,10Z,13Z,16Z,19Z)/18:4(6Z,9Z,12Z,15Z)); PE(22:5(7Z,10Z,13Z,16Z,19Z)/20:0); PE(22:5(7Z,10Z,13Z,16Z,19Z)/20:1(11Z)); PE(22:5(7Z,10Z,13Z,16Z,19Z)/20:2(11Z,14Z)); PE(22:5(7Z,10Z,13Z,16Z,19Z)/20:3(5Z,8Z,11Z)); PE(22:5(7Z,10Z,13Z,16Z,19Z)/20:3(8Z,11Z,14Z)); PE(22:5(7Z,10Z,13Z,16Z,19Z)/20:4(5Z,8Z,11Z,14Z)); PE(22:5(7Z,10Z,13Z,16Z,19Z)/20:4(8Z,11Z,14Z,17Z)); PE(22:5(7Z,10Z,13Z,16Z,19Z)/20:5(5Z,8Z,11Z,14Z,17Z)); PE(22:5(7Z,10Z,13Z,16Z,19Z)/22:0); PE(22:5(7Z,10Z,13Z,16Z,19Z)/22:1(13Z)); PE(22:5(7Z,10Z,13Z,16Z,19Z)/22:2(13Z,16Z)); PE(22:5(7Z,10Z,13Z,16Z,19Z)/22:4(7Z,10Z,13Z,16Z)); PE(22:5(7Z,10Z,13Z,16Z,19Z)/22:5(4Z,7Z,10Z,13Z,16Z)); PE(22:5(7Z,10Z,13Z,16Z,19Z)/22:5(7Z,10Z,13Z,16Z,19Z)); PE(22:5(7Z,10Z,13Z,16Z,19Z)/22:6(4Z,7Z,10Z,13Z,16Z,19Z)); PE(22:5(7Z,10Z,13Z,16Z,19Z)/24:0); PE(22:5(7Z,10Z,13Z,16Z,19Z)/24:1(15Z)); PE(22:5(7Z,10Z,13Z,16Z,19Z)/P-16:0); PE(22:5(7Z,10Z,13Z,16Z,19Z)/P-18:0); PE(22:5(7Z,10Z,13Z,16Z,19Z)/P-18:1(11Z)); PE(22:5(7Z,10Z,13Z,16Z,19Z)/P-18:1(9Z)); PE(22:6(4Z,7Z,10Z,13Z,16Z,19Z)/14:0); PE(22:6(4Z,7Z,10Z,13Z,16Z,19Z)/14:1(9Z)); PE(22:6(4Z,7Z,10Z,13Z,16Z,19Z)/15:0); PE(22:6(4Z,7Z,10Z,13Z,16Z,19Z)/16:0); PE(22:6(4Z,7Z,10Z,13Z,16Z,19Z)/16:1(9Z)); PE(22:6(4Z,7Z,10Z,13Z,16Z,19Z)/18:0); PE(22:6(4Z,7Z,10Z,13Z,16Z,19Z)/18:1(11Z)); PE(22:6(4Z,7Z,10Z,13Z,16Z,19Z)/18:1(9Z)); PE(22:6(4Z,7Z,10Z,13Z,16Z,19Z)/18:2(9Z,12Z)); PE(22:6(4Z,7Z,10Z,13Z,16Z,19Z)/18:3(6Z,9Z,12Z)); PE(22:6(4Z,7Z,10Z,13Z,16Z,19Z)/18:3(9Z,12Z,15Z)); PE(22:6(4Z,7Z,10Z,13Z,16Z,19Z)/18:4(6Z,9Z,12Z,15Z)); PE(22:6(4Z,7Z,10Z,13Z,16Z,19Z)/20:0); PE(22:6(4Z,7Z,10Z,13Z,16Z,19Z)/20:1(11Z)); PE(22:6(4Z,7Z,10Z,13Z,16Z,19Z)/20:2(11Z,14Z)); PE(22:6(4Z,7Z,10Z,13Z,16Z,19Z)/20:3(5Z,8Z,11Z)); PE(22:6(4Z,7Z,10Z,13Z,16Z,19Z)/20:3(8Z,11Z,14Z)); PE(22:6(4Z,7Z,10Z,13Z,16Z,19Z)/20:4(5Z,8Z,11Z,14Z)); PE(22:6(4Z,7Z,10Z,13Z,16Z,19Z)/20:4(8Z,11Z,14Z,17Z)); PE(22:6(4Z,7Z,10Z,13Z,16Z,19Z)/20:5(5Z,8Z,11Z,14Z,17Z)); PE(22:6(4Z,7Z,10Z,13Z,16Z,19Z)/22:0); PE(22:6(4Z,7Z,10Z,13Z,16Z,19Z)/22:1(13Z)); PE(22:6(4Z,7Z,10Z,13Z,16Z,19Z)/22:2(13Z,16Z)); PE(22:6(4Z,7Z,10Z,13Z,16Z,19Z)/22:4(7Z,10Z,13Z,16Z)); PE(22:6(4Z,7Z,10Z,13Z,16Z,19Z)/22:5(4Z,7Z,10Z,13Z,16Z)); PE(22:6(4Z,7Z,10Z,13Z,16Z,19Z)/22:5(7Z,10Z,13Z,16Z,19Z)); PE(22:6(4Z,7Z,10Z,13Z,16Z,19Z)/22:6(4Z,7Z,10Z,13Z,16Z,19Z)); PE(22:6(4Z,7Z,10Z,13Z,16Z,19Z)/24:0); PE(22:6(4Z,7Z,10Z,13Z,16Z,19Z)/24:1(15Z)); PE(22:6(4Z,7Z,10Z,13Z,16Z,19Z)/P-16:0); PE(22:6(4Z,7Z,10Z,13Z,16Z,19Z)/P-18:0); PE(22:6(4Z,7Z,10Z,13Z,16Z,19Z)/P-18:1(11Z)); PE(22:6(4Z,7Z,10Z,13Z,16Z,19Z)/P-18:1(9Z)); PE(24:0/14:0); PE(24:0/14:1(9Z)); PE(24:0/15:0); PE(24:0/16:0); PE(24:0/16:1(9Z)); PE(24:0/18:0); PE(24:0/18:1(11Z)); PE(24:0/18:1(9Z)); PE(24:0/18:2(9Z,12Z)); PE(24:0/18:3(6Z,9Z,12Z)); PE(24:0/18:3(9Z,12Z,15Z)); PE(24:0/18:4(6Z,9Z,12Z,15Z)); PE(24:0/20:0); PE(24:0/20:1(11Z)); PE(24:0/20:2(11Z,14Z)); PE(24:0/20:3(5Z,8Z,11Z)); PE(24:0/20:3(8Z,11Z,14Z)); PE(24:0/20:4(5Z,8Z,11Z,14Z)); PE(24:0/20:4(8Z,11Z,14Z,17Z)); PE(24:0/20:5(5Z,8Z,11Z,14Z,17Z)); PE(24:0/22:0); PE(24:0/22:1(13Z)); PE(24:0/22:2(13Z,16Z)); PE(24:0/22:4(7Z,10Z,13Z,16Z)); PE(24:0/22:5(4Z,7Z,10Z,13Z,16Z)); PE(24:0/22:5(7Z,10Z,13Z,16Z,19Z)); PE(24:0/22:6(4Z,7Z,10Z,13Z,16Z,19Z)); PE(24:0/24:0); PE(24:0/24:1(15Z)); PE(24:0/P-16:0); PE(24:0/P-18:0); PE(24:0/P-18:1(11Z)); PE(24:0/P-18:1(9Z)); PE(24:1(15Z)/14:0); PE(24:1(15Z)/14:1(9Z)); PE(24:1(15Z)/15:0); PE(24:1(15Z)/16:0); PE(24:1(15Z)/16:1(9Z)); PE(24:1(15Z)/18:0); PE(24:1(15Z)/18:1(11Z)); PE(24:1(15Z)/18:1(9Z)); PE(24:1(15Z)/18:2(9Z,12Z)); PE(24:1(15Z)/18:3(6Z,9Z,12Z)); PE(24:1(15Z)/18:3(9Z,12Z,15Z)); PE(24:1(15Z)/18:4(6Z,9Z,12Z,15Z)); PE(24:1(15Z)/20:0); PE(24:1(15Z)/20:1(11Z)); PE(24:1(15Z)/20:2(11Z,14Z)); PE(24:1(15Z)/20:3(5Z,8Z,11Z)); PE(24:1(15Z)/20:3(8Z,11Z,14Z)); PE(24:1(15Z)/20:4(5Z,8Z,11Z,14Z)); PE(24:1(15Z)/20:4(8Z,11Z,14Z,17Z)); PE(24:1(15Z)/20:5(5Z,8Z,11Z,14Z,17Z)); PE(24:1(15Z)/22:0); PE(24:1(15Z)/22:1(13Z)); PE(24:1(15Z)/22:2(13Z,16Z)); PE(24:1(15Z)/22:4(7Z,10Z,13Z,16Z)); PE(24:1(15Z)/22:5(4Z,7Z,10Z,13Z,16Z)); PE(24:1(15Z)/22:5(7Z,10Z,13Z,16Z,19Z)); PE(24:1(15Z)/22:6(4Z,7Z,10Z,13Z,16Z,19Z)); PE(24:1(15Z)/24:0); PE(24:1(15Z)/24:1(15Z)); PE(24:1(15Z)/P-16:0); PE(24:1(15Z)/P-18:0); PE(24:1(15Z)/P-18:1(11Z)); PE(24:1(15Z)/P-18:1(9Z)); PE(P-16:0/14:0); PE(P-16:0/14:1(9Z)); PE(P-16:0/15:0); PE(P-16:0/16:0); PE(P-16:0/16:1(9Z)); PE(P-16:0/18:0); PEP-16:0/18:1(11Z)); PE(P-16:0/18:1(9Z)); PE(P-16:0/18:2(9Z,12Z)); PE(P-16:0/18:3(6Z,9Z,12Z)); PE(P-16:0/18:3(9Z,12Z,15Z)); PE(P-16:0/18:4(6Z,9Z,12Z,15Z)); PE(P-16:0/20:0); PE(P-16:0/20:1(11Z)); PE(P-16:0/20:2(11Z,14Z)); PE(P-16:0/20:3(5Z,8Z,11Z)); PE(P-16:0/20:3(8Z,11Z,14Z)); PE(P-16:0/20:4(5Z,8Z,11Z,14Z)); PE(P-16:0/20:4(8Z,11Z,14Z,17Z)); PE(P-16:0/20:5(5Z,8Z,11Z,14Z,17Z)); PE(P-16:0/22:0); PE(P-16:0/22:1(13Z)); PE(P-16:0/22:2(13Z,16Z)); PE(P-16:0/22:4(7Z,10Z,13Z,16Z)); PE(P-16:0/22:5(4Z,7Z,10Z,13Z,16Z)); PE(P-16:0/22:5(7Z,10Z,13Z,16Z,19Z)); PE(P-16:0/24:0); PE(P-16:0/24:1(15Z)); PE(P-18:0/14:0); PE(P-18:0/14:1(9Z)); PE(P-18:0/15:0); PE(P-18:0/16:0); PE(P-18:0/16:1(9Z)); PE(P-18:0/18:0); PE(P-18:0/18:1(11Z)); PE(P-18:0/18:1(9Z)); PE(P-18:0/18:2(9Z,12Z)); PE(P-18:0/18:3(6Z,9Z,12Z)); PE(P-18:0/18:3(9Z,12Z,15Z)); PE(P-18:0/18:4(6Z,9Z,12Z,15Z)); PE(P-18:0/20:0); PE(P-18:0/20:1(11Z)); PE(P-18:0/20:2(11Z,14Z)); PE(P-18:0/20:3(5Z,8Z,11Z)); PE(P-18:0/20:3(8Z,11Z,14Z)); PE(P-18:0/20:4(8Z,11Z,14Z,17Z)); PE(P-18:0/20:5(5Z,8Z,11Z,14Z,17Z)); PE(P-18:0/22:0); PE(P-18:0/22:1(13Z)); PE(P-18:0/22:2(13Z,16Z)); PE(P-18:0/22:4(7Z,10Z,13Z,16Z)); PE(P-18:0/22:5(4Z,7Z,10Z,13Z,16Z)); PE(P-18:0/22:5(7Z,10Z,13Z,16Z,19Z)); PE(P-18:0/22:6(4Z,7Z,10Z,13Z,16Z,19Z)); PE(P-18:0/24:0); PE(P-18:0/24:1(15Z)); PE(P-18:1(11Z)/14:0); PE(P-18:1(11Z)/14:1(9Z)); PE(P-18:1(11Z)/15:0); PE(P-18:1(11Z)/16:0); PE(P-18:1(11Z)/16:1(9Z)); PE(P-18:1(11Z)/18:0); PE(P-18:1(11Z)/18:1(11Z)); PE(P-18:1(11Z)/18:1(9Z)); PE(P-18:1(11Z)/18:2(9Z,12Z)); PE(P-18:1(11Z)/18:3(6Z,9Z,12Z)); PE(P-18:1(11Z)/18:3(9Z,12Z,15Z)); PE(P-18:1(11Z)/18:4(6Z,9Z,12Z,15Z)); PE(P-18:1(11Z)/20:0); PE(P-18:1(11Z)/20:1(11Z)); PE(P-18:1(11Z)/20:2(11Z,14Z)); PE(P-18:1(11Z)/20:3(5Z,8Z,11Z)); PE(P-18:1(11Z)/20:3(8Z,11Z,14Z)); PE(P-18:1(11Z)/20:4(5Z,8Z,11Z,14Z)); PE(P-18:1(11Z)/20:4(8Z,11Z,14Z,17Z)); PE(P-18:1(11Z)/20:5(5Z,8Z,11Z,14Z,17Z)); PE(P-18:1(11Z)/22:0); PE(P-18:1(11Z)/22:1(13Z)); PE(P-18:1(11Z)/22:2(13Z,16Z)); PE(P-18:1(11Z)/22:4(7Z,10Z,13Z,16Z)); PE(P-18:1(11Z)/22:5(4Z,7Z,10Z,13Z,16Z)); PE(P-18:1(11Z)/22:5(7Z,10Z,13Z,16Z,19Z)); PE(P-18:1(11Z)/22:6(4Z,7Z,10Z,13Z,16Z,19Z)); PE(P-18:1(11Z)/24:0); PE(P-18:1(11Z)/24:1(15Z)); PE(P-18:1(9Z)/14:0); PE(P-18:1(9Z)/14:1(9Z)); PE(P-18:1(9Z)/15:0); PE(P-18:1(9Z)/16:0); PE(P-18:1(9Z)/16:1(9Z)); PE(P-18:1(9Z)/18:0); PE(P-18:1(9Z)/18:1(11Z)); PE(P-18:1(9Z)/18:1(9Z)); PE(P-18:1(9Z)/18:2(9Z,12Z)); PE(P-18:1(9Z)/18:3(6Z,9Z,12Z)); PE(P-18:1(9Z)/18:3(9Z,12Z,15Z)); PE(P-18:1(9Z)/18:4(6Z,9Z,12Z,15Z)); PE(P-18:1(9Z)/20:0); PE(P-18:1(9Z)/20:1(11Z)); PE(P-18:1(9Z)/20:2(11Z,14Z)); PE(P-18:1(9Z)/20:3(5Z,8Z,11Z)); PE(P-18:1(9Z)/20:3(8Z,11Z,14Z)); PE(P-18:1(9Z)/20:4(5Z,8Z,11Z,14Z)); PE(P-18:1(9Z)/20:4(8Z,11Z,14Z,17Z)); PE(P-18:1(9Z)/20:5(5Z,8Z,11Z,14Z,17Z)); PE(P-18:1(9Z)/22:0); PE(P-18:1(9Z)/22:1(13Z)); PE(P-18:1(9Z)/22:2(13Z,16Z)); PE(P-18:1(9Z)/22:4(7Z,10Z,13Z,16Z)); PE(P-18:1(9Z)/22:5(4Z,7Z,10Z,13Z,16Z)); PE(P-18:1(9Z)/22:5(7Z,10Z,13Z,16Z,19Z)); PE(P-18:1(9Z)/22:6(4Z,7Z,10Z,13Z,16Z,19Z)); PE(P-18:1(9Z)/24:0); PE(P-18:1(9Z)/24:1(15Z)); Anandamide; LysoPE(P-16:0/0:0) (PMID 12486725); PE(O-16:0/18:1(9Z)) (PMID 12486725); PE(P-18:0/20:4(5Z,8Z,11Z,14Z)) (PMID 12486725); PE(P-16:0/22:6(4Z,7Z,10Z,13Z,16Z,19Z)) (PMID 12486725); Lysophosphatidylcholine

## References
PMID 14702039, PMID 15489334